Context-specific HBEC model from Recon3D via FASTCORE (MSBIDynamics/HMPV-Host-VBOF): Transport, endoplasmic reticular
Organism: Homo sapiens
141 reactions and 15 genes.

- 5Alpha-Dihydrotestosterone Glucuronide [cytoplasm] <=> 5Alpha-Dihydrotestosterone Glucuronide [endoplasmic_reticulum]. Glucuronidated Compound Transport, no gene assigned. unknown mechanism, however glucuronidated metabolites need to get out of the cell NJ
- 17Beta-Hydroxy-5Alpha-Androstan-3-One [endoplasmic_reticulum] <=> 17Beta-Hydroxy-5Alpha-Androstan-3-One [cytoplasm]. 5 Alpha Dihydrotesterone Intracellular Transport, no gene assigned.
- Cholesta-5,7-Dien-3Beta-Ol [endoplasmic_reticulum] <=> Cholesta-5,7-Dien-3Beta-Ol [cytoplasm]. Cholesterol Precursor Intracellular Transport, no gene assigned.
- Acetyl Coenzyme A [cytoplasm] <=> Acetyl Coenzyme A [endoplasmic_reticulum]. Acetyl Coenzyme A Transport, encoded by SLC33A1.
- 3Alpha-Hydroxy-5Beta-Androstan-17-One 3-Glucosiduronic Acid [cytoplasm] <=> 3Alpha-Hydroxy-5Beta-Androstan-17-One 3-Glucosiduronic Acid [endoplasmic_reticulum]. Glucuronidated Compound Transport, no gene assigned. unknown mechanism, however glucuronidated metabolites need to get out of the cell NJ
- Androsterone 3-Glucosiduronic Acid [cytoplasm] <=> Androsterone 3-Glucosiduronic Acid [endoplasmic_reticulum]. Glucuronidated Compound Transport, Endoplasmatic Reticulum, no gene assigned.
- Androsterone [endoplasmic_reticulum] <=> Androsterone [cytoplasm]. Androsterone Intracellular Transport, no gene assigned.
- Protein Asparagine [endoplasmic_reticulum] <=> Protein Asparagine [lysosome]. Asn-X-Ser/Thr Transport (from Er to Lysosome), no gene assigned. PMID 10823827, 12845534.
- Adenosine Triphosphate [cytoplasm] + Adenosine Diphosphate [endoplasmic_reticulum] <=> Adenosine Diphosphate [cytoplasm] + Adenosine Triphosphate [endoplasmic_reticulum]. ADP/ATP Transporter, Endoplasmic Reticulum, no gene assigned.
- Mono(Glucosyluronic Acid)Bilirubin [cytoplasm] <=> Mono(Glucosyluronic Acid)Bilirubin [endoplasmic_reticulum]. Glucuronidated Compound Transport, no gene assigned. unknown mechanism, however glucuronidated metabolites need to get out of the cell NJ
- Benzoate [cytoplasm] <=> Benzoate [endoplasmic_reticulum]. Benzene Transporter, Endoplasmic Reticulum, no gene assigned.
- Orthophosphate [cytoplasm] + Diphosphate [cytoplasm] + Carbamoyl Phosphate [cytoplasm] <=> Carbamoyl Phosphate [endoplasmic_reticulum] + Orthophosphate [endoplasmic_reticulum] + Diphosphate [endoplasmic_reticulum]. Carbamoyl Phosphate Transport, Endoplasmic Reticulum, no gene assigned. PMID 12192101, 8384451.
- N-Acylsphingosine [cytoplasm] <=> N-Acylsphingosine [endoplasmic_reticulum]. Ceramide Transport Protein, encoded by CERT1. PMID 12803919, 14685229, 15596449, 15907394. non-vesicular intracellular transport of ceramide
- Diglyceride [endoplasmic_reticulum] => Diglyceride [cytoplasm]. Transport of Diacylglycerol, Endoplasmatic Reticulum, no gene assigned.
- 16-Glucuronide-Estriol [cytoplasm] <=> 16-Glucuronide-Estriol [endoplasmic_reticulum]. Glucuronidated Compound Transport, no gene assigned. unknown mechanism, however glucuronidated metabolites need to get out of the cell NJ
- Estriol [endoplasmic_reticulum] <=> Estriol [cytoplasm]. Transport of Estriol, Endoplasmatic Reticulum, no gene assigned.
- Estrone [endoplasmic_reticulum] <=> Estrone [cytoplasm]. Transport of Estrone, Endoplasmatic Reticulum, no gene assigned.
- Flavin Adenine Dinucleotide Reduced [cytoplasm] => Flavin Adenine Dinucleotide Reduced [endoplasmic_reticulum]. Transport of FADH2, Endoplasmic Reticulum, no gene assigned. diffusion - but unidirectional uptake into ER (to avoid loops w/ NAD/NADP) NJ
- Flavin Adenine Dinucleotide Oxidized [endoplasmic_reticulum] => Flavin Adenine Dinucleotide Oxidized [cytoplasm]. Transport of FAD, Endoplasmic Reticulum, no gene assigned. diffusion - but unidirectional output from ER (to avoid loops w/ NAD/NADP) NJ
- Formate [cytoplasm] <=> Formate [endoplasmic_reticulum]. Transport of Formate, Endoplasmatic Reticulum, no gene assigned.
- Glucosaminyl-Acylphosphatidylinositol [cytoplasm] => Glucosaminyl-Acylphosphatidylinositol [endoplasmic_reticulum]. Glucosaminyl-Acylphosphatidylinositol Flippase, Endoplasmatic Reticulum, no gene assigned. PMID 14517336.
- D-Glucurono-6,3-Lactone [cytoplasm] <=> D-Glucurono-6,3-Lactone [endoplasmic_reticulum]. D-Glucurono-6, 3-Lactone Transport, Endoplasmic Reticulum, no gene assigned. PMID 3779687.
- D-Glucose [cytoplasm] <=> D-Glucose [endoplasmic_reticulum]. Glucose Transport, Endoplasmic Reticulum, no gene assigned. PMID 11879177.
- L-Glutamate [cytoplasm] <=> L-Glutamate [endoplasmic_reticulum]. Intracellular Transport, no gene assigned. unknown mechanism, needed to transport glu-L out of ER in conversion of leuktrC4-> leuktrD4 NJ
- Reduced Glutathione [cytoplasm] <=> Reduced Glutathione [endoplasmic_reticulum]. Glutathione Transport via Diffusion, no gene assigned. unknown mechanism - NJ
- Hexadecanoate (N-C16:0) [endoplasmic_reticulum] => Hexadecanoate (N-C16:0) [cytoplasm]. Palmitate Er Export, no gene assigned.
- Leukotriene A4 [cytoplasm] <=> Leukotriene A4 [endoplasmic_reticulum]. Transport of Leukotriene Intracellular, no gene assigned. unknown mechanism, presumed diffusion NJ
- Leukotriene B4 [cytoplasm] <=> Leukotriene B4 [endoplasmic_reticulum]. Transport of Leukotriene B4, Endoplasmatic Reticulum, no gene assigned. unknown mechanism, presumed diffusion NJ
- Leukotriene D4 [cytoplasm] <=> Leukotriene D4 [endoplasmic_reticulum]. Transport of Leukotriene D4, Endoplasmatic Reticulum, no gene assigned. unknown mechanism, presumed diffusion NJ
- D-Mannose [endoplasmic_reticulum] => D-Mannose [cytoplasm]. Mannose Efflux from Endoplasmic Reticulum, no gene assigned.
- Oxygen [cytoplasm] <=> Oxygen [endoplasmic_reticulum]. Transport of Oxygen, Endoplasmic Reticulum, no gene assigned.
- Phosphatidylcholine [cytoplasm] <=> Phosphatidylcholine [endoplasmic_reticulum]. Phosphatidylcholine Scramblase, no gene assigned. PMID 10856717.
- Orthophosphate [endoplasmic_reticulum] <=> Orthophosphate [cytoplasm]. Phosphate Transport, Endoplasmic Reticulum, encoded by SLC37A4. PMID 11879177.
- Diphosphate [cytoplasm] <=> Diphosphate [endoplasmic_reticulum]. Diphosphate Transporter, Endoplasmic Reticulum, no gene assigned.
- Pregnenolone [cytoplasm] <=> Pregnenolone [endoplasmic_reticulum]. Transport of Pregnenolone, Endoplasmatic Reticulum, no gene assigned. unknown mechanism NJ
- Phosphatidylserine [cytoplasm] <=> Phosphatidylserine [endoplasmic_reticulum]. Phosphatidylserine Scramblase, no gene assigned. PMID 10856717.
- Retinoyl Glucuronide [endoplasmic_reticulum] => Retinoyl Glucuronide [cytoplasm]. Retinoyl Glucuronide Efflux from Er, no gene assigned. PMID 14704335, 2324641.
- Sphinganine [endoplasmic_reticulum] <=> Sphinganine [cytoplasm]. Sphinganine Intracellular Transport, no gene assigned. unknown mechanism - reflects interaction between different stages of endosomes and cytoplasm NJ
- Sphingosine [cytoplasm] <=> Sphingosine [endoplasmic_reticulum]. Sphingosine Intracellular Transport, no gene assigned. unknown mechanism, however sphingosine manages to get in different compartments of cells. NOT presumed to be flip-flop. NJ
- Sphingosine 1-Phosphate [cytoplasm] <=> Sphingosine 1-Phosphate [endoplasmic_reticulum]. Sphingosine-1-Phosphate Transport, no gene assigned. PMID 15052333, 15585321.
- Testosterone 3-Glucosiduronic Acid [cytoplasm] <=> Testosterone 3-Glucosiduronic Acid [endoplasmic_reticulum]. Glucuronidated Compound Transport, no gene assigned. unknown mechanism, however glucuronidated metabolites need to get out of the cell NJ
- 5Beta-Cholestane-3Alpha,7Alpha,12Alpha-Triol [cytoplasm] <=> 5Beta-Cholestane-3Alpha,7Alpha,12Alpha-Triol [endoplasmic_reticulum]. Lipid, Flip-Flop Intracellular Transport, no gene assigned. PMID 12840657.
- Myo-Inositol [cytoplasm] => Myo-Inositol [endoplasmic_reticulum]. Transport Reaction, no gene assigned. PMID 10785372, 1313850, 1992775, 3085711, 7822436, 8240303.
- D-Ribulose 5-Phosphate [cytoplasm] <=> D-Ribulose 5-Phosphate [endoplasmic_reticulum]. Free Diffusion, no gene assigned. PMID 16756494.
- Arachidonate [lysosome] => Arachidonate [endoplasmic_reticulum]. Transport Reaction, no gene assigned. PMID 11023036, 12739169, 12856180, 12883891, 1554704, 18021224, 4553030, 793184, 8725559, 8781017.
- N-Acetyl-D-Mannosamine [endoplasmic_reticulum] => N-Acetyl-D-Mannosamine [extracellular]. Postulated Transport Reaction, no gene assigned. PMID 14739191, 14977409, 14998787, 16109384, 16171773, 16750224.
- N-[(R)-Pantothenoyl]-L-Cysteinate [cytoplasm] <=> N-[(R)-Pantothenoyl]-L-Cysteinate [mitochondrion]. Postulated Transport Reaction, no gene assigned. PMID 14598172, 1735445, 18406340, 1988962, 2351134, 2355017, 6361812, 7892212, 8132483.
- ApoB100 [cytoplasm] => ApoB100 [endoplasmic_reticulum]. Transport Reaction, no gene assigned. PMID 12006608.
- ApoE [cytoplasm] => ApoE [endoplasmic_reticulum]. Transport Reaction, no gene assigned. PMID 12006608.
- Cytidine-5'-Diphosphatecholine [cytoplasm] <=> Cytidine-5'-Diphosphatecholine [endoplasmic_reticulum]. Vesicular Transport, no gene assigned. PMID 11306702, 11494055, 64250, 9923963.
- Hexadecenoate (N-C16:1) [lysosome] => Hexadecenoate (N-C16:1) [endoplasmic_reticulum]. Vesicular Transport, no gene assigned. PMID 11023036, 12739169, 12856180, 12883891, 1554704, 18021224, 4553030, 793184, 8725559, 8781017.
- L-Carnitine [endoplasmic_reticulum] + Hexadecenoate (N-C16:1) [cytoplasm] <=> L-Carnitine [cytoplasm] + Hexadecenoate (N-C16:1) [endoplasmic_reticulum]. Utilized Transport, no gene assigned. PMID 17466261.
- L-Carnitine [cytoplasm] <=> L-Carnitine [endoplasmic_reticulum]. Active Transport, no gene assigned. PMID 10460205, 1296165, 16288981, 17466261, 2199597, 6219439, 6361812, 8353366.
- L-Carnitine [cytoplasm] + O-Acetylcarnitine [endoplasmic_reticulum] <=> O-Acetylcarnitine [cytoplasm] + L-Carnitine [endoplasmic_reticulum]. Mitochondrial Carrier (Mc) Tcdb:2.A.29.8.3, encoded by SLC25A20. PMID 14598172, 1735445, 18406340, 1988962, 2351134, 2355017, 6361812, 7892212, 8132483.
- L-Carnitine [cytoplasm] + L-Palmitoylcarnitine [endoplasmic_reticulum] <=> L-Palmitoylcarnitine [cytoplasm] + L-Carnitine [endoplasmic_reticulum]. Facilitated Diffusion, no gene assigned. PMID 14598172, 1735445, 18406340, 1988962, 2351134, 2355017, 6361812, 7892212, 8132483.
- L-Carnitine [cytoplasm] + O-Octadecanoyl-R-Carnitine [endoplasmic_reticulum] <=> O-Octadecanoyl-R-Carnitine [cytoplasm] + L-Carnitine [endoplasmic_reticulum]. HMR 2817, encoded by SLC22A5.
- Coenzyme A + O-Octadecanoyl-R-Carnitine <=> L-Carnitine + Stearoyl Coenzyme A (N-C18:0 Coenzyme A) in the endoplasmic_reticulum. Carnitine O-Acetyltransferase (EC 2.3.1.7), encoded by CRAT.
- L-Carnitine [cytoplasm] + L-Oleoylcarnitine [endoplasmic_reticulum] <=> L-Oleoylcarnitine [cytoplasm] + L-Carnitine [endoplasmic_reticulum]. HMR 2821, encoded by SLC22A5.
- Coenzyme A + L-Oleoylcarnitine <=> L-Carnitine + Octadecenoyl Coenzyme A (N-C18:1 Coenzyme A) in the endoplasmic_reticulum. Carnitine O-Acetyltransferase (EC 2.3.1.7), encoded by CRAT. PMID 1735445, 1988962, 2355017, 6361812, 7892212.
- L-Carnitine [cytoplasm] + Eicosenoylcarnitine(9) [endoplasmic_reticulum] <=> L-Carnitine [endoplasmic_reticulum] + Eicosenoylcarnitine(9) [cytoplasm]. HMR_2839, encoded by SLC22A5.
- L-Carnitine + 11Z-Eicosenoyl Coenzyme A <=> Coenzyme A + Eicosenoylcarnitine(9) in the endoplasmic_reticulum. Carnitine O-Acetyltransferase (EC 2.3.1.7), encoded by CRAT.
- L-Carnitine [cytoplasm] + Docosanoylcarnitine [endoplasmic_reticulum] <=> L-Carnitine [endoplasmic_reticulum] + Docosanoylcarnitine [cytoplasm]. HMR 2851, encoded by SLC22A5.
- Coenzyme A + Docosanoylcarnitine <=> L-Carnitine + Docosanoyl Coenzyme A in the endoplasmic_reticulum. Carnitine O-Acetyltransferase (EC 2.3.1.7), encoded by CRAT.
- L-Carnitine [cytoplasm] + Docosenoylcarnitine [endoplasmic_reticulum] <=> L-Carnitine [endoplasmic_reticulum] + Docosenoylcarnitine [cytoplasm]. HMR_2853, encoded by SLC22A5.
- L-Carnitine + Docosenoyl Coenzyme A <=> Coenzyme A + Docosenoylcarnitine in the endoplasmic_reticulum. Carnitine O-Acetyltransferase (EC 2.3.1.7), encoded by CRAT.
- L-Carnitine [cytoplasm] + Octadecatrienoylcarnitine [endoplasmic_reticulum] <=> L-Carnitine [endoplasmic_reticulum] + Octadecatrienoylcarnitine [cytoplasm]. HMR 2857, encoded by SLC22A5.
- Coenzyme A + Octadecatrienoylcarnitine <=> L-Carnitine + Alpha-Linolenoyl Coenzyme A in the endoplasmic_reticulum. Carnitine O-Acetyltransferase (EC 2.3.1.7), encoded by CRAT.
- L-Carnitine [endoplasmic_reticulum] + 6Z,9Z,12Z,15Z-Octadecatetraenoylcarnitine [cytoplasm] <=> L-Carnitine [cytoplasm] + 6Z,9Z,12Z,15Z-Octadecatetraenoylcarnitine [endoplasmic_reticulum]. HMR 2861, encoded by SLC22A5.
- L-Carnitine [cytoplasm] + Palmitoleoyl-Carnitine [endoplasmic_reticulum] => Palmitoleoyl-Carnitine [cytoplasm] + L-Carnitine [endoplasmic_reticulum]. Facilitated Diffusion, no gene assigned. PMID 14598172, 1735445, 18406340, 1988962, 2351134, 2355017, 6361812, 7892212, 8132483.
- L-Carnitine + Stearidonoyl Coenzyme A <=> Coenzyme A + 6Z,9Z,12Z,15Z-Octadecatetraenoylcarnitine in the endoplasmic_reticulum. Carnitine O-Acetyltransferase (EC 2.3.1.7), encoded by CRAT.
- L-Carnitine [endoplasmic_reticulum] + 8Z,11Z,14Z,17Z-Eicosatetraenoylcarnitine [cytoplasm] <=> L-Carnitine [cytoplasm] + 8Z,11Z,14Z,17Z-Eicosatetraenoylcarnitine [endoplasmic_reticulum]. HMR_2863, encoded by SLC22A5.
- L-Carnitine [cytoplasm] + Linoleyl Carnitine [endoplasmic_reticulum] => L-Carnitine [endoplasmic_reticulum] + Linoleyl Carnitine [cytoplasm]. Facilitated Diffusion, no gene assigned. PMID 14598172, 1735445, 18406340, 1988962, 2351134, 2355017, 6361812, 7892212, 8132483.
- L-Carnitine + (8Z,11Z,14Z,17Z)-Eicosatetraenoyl Coenzyme A <=> Coenzyme A + 8Z,11Z,14Z,17Z-Eicosatetraenoylcarnitine in the endoplasmic_reticulum. Carnitine O-Acetyltransferase (EC 2.3.1.7), encoded by CRAT.
- L-Carnitine [endoplasmic_reticulum] + 5Z,8Z,11Z,14Z,17Z-Eicosapentaenoylcarnitine [cytoplasm] <=> L-Carnitine [cytoplasm] + 5Z,8Z,11Z,14Z,17Z-Eicosapentaenoylcarnitine [endoplasmic_reticulum]. HMR 2865, encoded by SLC22A5.
- L-Carnitine [cytoplasm] + Malonyl-Carnitin [endoplasmic_reticulum] => L-Carnitine [endoplasmic_reticulum] + Malonyl-Carnitin [cytoplasm]. Facilitated Diffusion, no gene assigned. PMID 14598172, 1735445, 18406340, 1988962, 2351134, 2355017, 6361812, 7892212, 8132483.
- L-Carnitine + Eicosa-5,8,11,14,17-All-Cis-Pentaenoyl Coenzyme A <=> Coenzyme A + 5Z,8Z,11Z,14Z,17Z-Eicosapentaenoylcarnitine in the endoplasmic_reticulum. Carnitine O-Acetyltransferase (EC 2.3.1.7), encoded by CRAT.
- 7Z,10Z,13Z,16Z,19Z-Docosapentaenoylcarnitine [cytoplasm] + L-Carnitine [endoplasmic_reticulum] <=> L-Carnitine [cytoplasm] + 7Z,10Z,13Z,16Z,19Z-Docosapentaenoylcarnitine [endoplasmic_reticulum]. HMR_2867, encoded by SLC22A5.
- L-Carnitine + Docosa-7,10,13,16,19-All-Cis-Pentaenoyl Coenzyme A <=> Coenzyme A + 7Z,10Z,13Z,16Z,19Z-Docosapentaenoylcarnitine in the endoplasmic_reticulum. Carnitine O-Acetyltransferase (EC 2.3.1.7), encoded by CRAT.
- L-Carnitine [cytoplasm] + Gamma-Linolenate [endoplasmic_reticulum] => L-Carnitine [endoplasmic_reticulum] + Gamma-Linolenate [cytoplasm]. Utilized Transport, no gene assigned. PMID 17466261.
- L-Carnitine [endoplasmic_reticulum] + 10Z,13Z,16Z,19Z-Docosatetraenoylcarnitine [cytoplasm] <=> L-Carnitine [cytoplasm] + 10Z,13Z,16Z,19Z-Docosatetraenoylcarnitine [endoplasmic_reticulum]. HMR_2875, encoded by SLC22A5.
- L-Carnitine + 10Z,13Z,16Z,19Z-Docosatetraenoyl Coenzyme A <=> Coenzyme A + 10Z,13Z,16Z,19Z-Docosatetraenoylcarnitine in the endoplasmic_reticulum. Carnitine O-Acetyltransferase (EC 2.3.1.7), encoded by CRAT.
- L-Carnitine [cytoplasm] + Alpha-Linolenate [endoplasmic_reticulum] => L-Carnitine [endoplasmic_reticulum] + Alpha-Linolenate [cytoplasm]. Utilized Transport, no gene assigned. PMID 17466261.
- L-Carnitine [endoplasmic_reticulum] + 12Z,15Z,18Z,21Z-Tetracosatetraenoylcarnitine [cytoplasm] <=> L-Carnitine [cytoplasm] + 12Z,15Z,18Z,21Z-Tetracosatetraenoylcarnitine [endoplasmic_reticulum]. HMR_2878, encoded by SLC22A5.
- L-Carnitine + 12Z,15Z,18Z,21Z-Tetracosatetraenoyl Coenzyme A <=> Coenzyme A + 12Z,15Z,18Z,21Z-Tetracosatetraenoylcarnitine in the endoplasmic_reticulum. Carnitine O-Acetyltransferase (EC 2.3.1.7), encoded by CRAT.
- L-Carnitine [cytoplasm] + Dihomo-Gamma-Linolenate [endoplasmic_reticulum] => L-Carnitine [endoplasmic_reticulum] + Dihomo-Gamma-Linolenate [cytoplasm]. Utilized Transport, no gene assigned. PMID 17466261.
- L-Carnitine [cytoplasm] + Gamma-Linolenoylcarnitine [endoplasmic_reticulum] <=> L-Carnitine [endoplasmic_reticulum] + Gamma-Linolenoylcarnitine [cytoplasm]. HMR 2884, encoded by SLC22A5.
- Coenzyme A + Gamma-Linolenoylcarnitine <=> L-Carnitine + Gamma-Linolenoyl Coenzyme A in the endoplasmic_reticulum. Carnitine O-Acetyltransferase (EC 2.3.1.7), encoded by CRAT.
- L-Carnitine [cytoplasm] + 8Z,11Z,14Z-Eicosatrienoylcarnitine [endoplasmic_reticulum] <=> L-Carnitine [endoplasmic_reticulum] + 8Z,11Z,14Z-Eicosatrienoylcarnitine [cytoplasm]. HMR 2888, encoded by SLC22A5.
- Coenzyme A + 8Z,11Z,14Z-Eicosatrienoylcarnitine <=> L-Carnitine + Dihomo-Gamma-Linolenyl Coenzyme A in the endoplasmic_reticulum. Carnitine O-Acetyltransferase (EC 2.3.1.7), encoded by CRAT.
- L-Carnitine [cytoplasm] + 11Z,14Z-Eicosadienoylcarnitine [endoplasmic_reticulum] <=> L-Carnitine [endoplasmic_reticulum] + 11Z,14Z-Eicosadienoylcarnitine [cytoplasm]. HMR_2900, encoded by SLC22A5.
- L-Carnitine + (11Z,14Z)-Icosadienoyl Coenzyme A <=> Coenzyme A + 11Z,14Z-Eicosadienoylcarnitine in the endoplasmic_reticulum. Carnitine O-Acetyltransferase (EC 2.3.1.7), encoded by CRAT.
- L-Carnitine [endoplasmic_reticulum] + 15Z-Tetracosenoylcarnitine [cytoplasm] <=> L-Carnitine [cytoplasm] + 15Z-Tetracosenoylcarnitine [endoplasmic_reticulum]. HMR_2913, encoded by SLC22A5.
- L-Carnitine + Cis-15-Tetracosenoyl Coenzyme A <=> Coenzyme A + 15Z-Tetracosenoylcarnitine in the endoplasmic_reticulum. Carnitine O-Acetyltransferase (EC 2.3.1.7), encoded by CRAT.
- Gamma-Linolenoyl Coenzyme A [cytoplasm] <=> Gamma-Linolenoyl Coenzyme A [endoplasmic_reticulum]. Utilized Transport, no gene assigned. PMID 10049700, 10574970, 11389679, 11557028, 11564694, 12824232, 12930836, 14574404, 16288981, 911815.
- Linoleic Coenzyme A [cytoplasm] <=> Linoleic Coenzyme A [endoplasmic_reticulum]. Transport Reaction, no gene assigned. PMID 17466261.
- Orthophosphate [endoplasmic_reticulum] + D-Glucose 6-Phosphate [cytoplasm] => Orthophosphate [cytoplasm] + D-Glucose 6-Phosphate [endoplasmic_reticulum]. Major Facilitator (Mfs) Tcdb:2.A.1.4.5, encoded by SLC37A4. PMID 12811562.
- Water [cytoplasm] + Adenosine Triphosphate [cytoplasm] + Sulfotaurolithocholate [cytoplasm] => Proton [cytoplasm] + Adenosine Diphosphate [cytoplasm] + Orthophosphate [cytoplasm] + Sulfotaurolithocholate [extracellular]. ATP-Binding Cassette (ABC) Tcdb:3.A.1.208.8, encoded by ABCC1. PMID 17404808.
- 2 Phosphatidylethanolamine [cytoplasm] <=> 2 Phosphatidylethanolamine [endoplasmic_reticulum]. Transport of Lysophosphatidylethanolamine, encoded by FABP1. PMID 9555061, 9054409, 9082452.
- Farnesyl Diphosphate [cytoplasm] <=> Farnesyl Diphosphate [endoplasmic_reticulum]. Transport of Farnesyl Diphosphate into the Endoplasmic Reticulum, no gene assigned. required for cholesterol synthesis in E.R.
- Prostaglandin E2 [endoplasmic_reticulum] <=> Prostaglandin E2 [cytoplasm]. Transport of Prostaglandin E2, Endoplasmatic Reticulum, no gene assigned.
- Water [endoplasmic_reticulum] + Adenosine Triphosphate [endoplasmic_reticulum] + 15R-Hydroxy-5Z,8Z,11Z,13E,17Z-Eicosapentaenoic Acid [endoplasmic_reticulum] => Adenosine Diphosphate [endoplasmic_reticulum] + Proton [endoplasmic_reticulum] + Orthophosphate [endoplasmic_reticulum] + 15R-Hydroxy-5Z,8Z,11Z,13E,17Z-Eicosapentaenoic Acid [cytoplasm]. Transport of 15(R)-HEPE, Endoplasmatic Reticulum, Active Transport, no gene assigned. PMID 24653705, 9831619, 5555776, 23104810. Energy required for efflux of long chain fatty acids. We surmised that E. coli already possesses the ability to secrete FFA via native drug efflux pumps or other transport machinery and sought to identify the genes responsible in this study such that they could be overexpressed to allow improved production of FFA.
- Ecgoninium Methyl Ester [endoplasmic_reticulum] <=> Ecgoninium Methyl Ester [cytoplasm]. Transport of Succinic Semialdehyde, Mitochondrial, no gene assigned. No evidence found for such reaction, so diffusion assumed.
- Water [cytoplasm] + Adenosine Triphosphate [cytoplasm] + 5Alpha-Androstane-3,17-Dione [endoplasmic_reticulum] => Proton [cytoplasm] + Adenosine Diphosphate [cytoplasm] + Orthophosphate [cytoplasm] + 5Alpha-Androstane-3,17-Dione [cytoplasm]. Transport of 5Alpha-Androstane-3, 17-Dione, Endoplasmatic Reticulum, no gene assigned. PMID 15290871. Our studies indicate that several sex-steroid hormones are substrates for P-gp-mediated transport and are also able to induce P-gp expression at both the protein and mRNA level in vitro. Stimulation of P-gp ATPase catalytic activity by steroid hormones was also observed, suggesting physical interactions and identifying a need for further investigations to understand the in vivo effects of endogenous and synthetic steroid hormones on the expression and function of P-gp. Transport mechanism similar to extracellular space is assumed.
- Cocaine [cytoplasm] <=> Cocaine [endoplasmic_reticulum]. Transport of Cocaine, Endoplasmic Reticulum, no gene assigned. no evidence found for specific transporter
- Ammonium [cytoplasm] <=> Ammonium [endoplasmic_reticulum]. Ammonia Er Transport, Diffusion, no gene assigned.
- W Hydroxy Testosterone [cytoplasm] <=> W Hydroxy Testosterone [endoplasmic_reticulum]. Omega Hydroxy Testosterone Transport, no gene assigned.
- Phytoceramide [cytoplasm] => Phytoceramide [endoplasmic_reticulum]. Phytoceramide Transport, Endoplasmatic Reticulum, no gene assigned.
- Dihydroceramide [cytoplasm] => Dihydroceramide [endoplasmic_reticulum]. Dihydroceramide Transport, Endoplasmatic Reticulum, no gene assigned.
- Phytosphingosine [endoplasmic_reticulum] => Phytosphingosine [cytoplasm]. Phytosphingosine Transport, from Er to Cytosol (Flippase?), no gene assigned.
- R Total [cytoplasm] <=> R Total [endoplasmic_reticulum]. Fatty Acid Intracellular Transport, no gene assigned.
- Cholesterol Ester [cytoplasm] <=> Cholesterol Ester [endoplasmic_reticulum]. HMR 0020, no gene assigned.
- 1-Acyl-Sn-Glycero-3-Phosphocholine [cytoplasm] <=> 1-Acyl-Sn-Glycero-3-Phosphocholine [endoplasmic_reticulum]. HMR_0462, no gene assigned.
- 1-Phosphatidyl-1D-Myo-Inositol [cytoplasm] <=> 1-Phosphatidyl-1D-Myo-Inositol [endoplasmic_reticulum]. HMR 0467, no gene assigned.
- Triacylglycerol-Ld-Pool [cytoplasm] <=> Triacylglycerol-Ld-Pool [endoplasmic_reticulum]. HMR_0664, encoded by DAGLA or DAGLB. PMID 10856719.
- 10,11-Dihydro-20-Trihydroxy-Leukotriene B4 [endoplasmic_reticulum] => 10,11-Dihydro-20-Trihydroxy-Leukotriene B4 [cytoplasm]. HMR_1240, no gene assigned.
- 20 Coenzyme A-20-Oxo-Leukotriene B4 [cytoplasm] <=> 20 Coenzyme A-20-Oxo-Leukotriene B4 [endoplasmic_reticulum]. HMR_1252, no gene assigned.
- 10,11-Dihydro-Ltb4 Coenzyme A [cytoplasm] => 10,11-Dihydro-Ltb4 Coenzyme A [endoplasmic_reticulum]. HMR_1269, no gene assigned.
- Prostaglandin H2 [cytoplasm] <=> Prostaglandin H2 [endoplasmic_reticulum]. HMR 1311, no gene assigned.
- 2 Proton [cytoplasm] + Prostaglandin G1 [cytoplasm] <=> Water [endoplasmic_reticulum] + Prostaglandin H1 [cytoplasm]. Prostaglandin-Endoperoxide Synthase (EC 1.14.99.1), encoded by PTGS2 or PTGS1.
- Estrone-2,3-Quinone [cytoplasm] <=> Estrone-2,3-Quinone [endoplasmic_reticulum]. HMR_2066, no gene assigned.
- Estrone-3,4-Quinone [cytoplasm] <=> Estrone-3,4-Quinone [endoplasmic_reticulum]. HMR_2081, no gene assigned.
- 17Beta-Estradiol-3,4-Quinone [cytoplasm] <=> 17Beta-Estradiol-3,4-Quinone [endoplasmic_reticulum]. HMR_2092, no gene assigned.
- 17Beta-Estradiol-2,3-Quinone [cytoplasm] <=> 17Beta-Estradiol-2,3-Quinone [endoplasmic_reticulum]. HMR_2103, no gene assigned.
- Timnodonic Acid C20:5, N-3 [cytoplasm] <=> Timnodonic Acid C20:5, N-3 [endoplasmic_reticulum]. HMR 2569, no gene assigned.
- VLDL (Very Low-Density Lipoprotein) [endoplasmic_reticulum] => VLDL (Very Low-Density Lipoprotein) [extracellular]. HMR_5245, no gene assigned.
- Retinol [cytoplasm] <=> Retinol [endoplasmic_reticulum]. HMR 6629, no gene assigned.
- 3,3,5-Triiodo-L-Thyronine [cytoplasm] <=> 3,3,5-Triiodo-L-Thyronine [endoplasmic_reticulum]. HMR_6797, no gene assigned.
- Iodide [cytoplasm] <=> Iodide [endoplasmic_reticulum]. HMR_6990, no gene assigned.
- Dolichyl Phosphate [endoplasmic_reticulum] => Dolichyl Phosphate [cytoplasm]. HMR 7257, no gene assigned.
- Estrone 3-Sulfate [cytoplasm] <=> Estrone 3-Sulfate [endoplasmic_reticulum]. HMR 7944, no gene assigned.
- Pregnenolone Sulfate [cytoplasm] <=> Pregnenolone Sulfate [endoplasmic_reticulum]. HMR 7947, no gene assigned.
- Cholesterol Sulfate [cytoplasm] <=> Cholesterol Sulfate [endoplasmic_reticulum]. HMR 7949, no gene assigned.
- 3Alpha-Hydroxy-5Beta-Androstan-17-One [cytoplasm] <=> 3Alpha-Hydroxy-5Beta-Androstan-17-One [endoplasmic_reticulum]. HMR 9177, no gene assigned.
- 1,2-Diacylglycerol-Ld-Pe-Pool [endoplasmic_reticulum] => 1,2-Diacylglycerol-Ld-Pe-Pool [cytoplasm]. HMR 9625, no gene assigned.
- Galactosyl Glucosyl Ceramide [endoplasmic_reticulum] <=> Galactosyl Glucosyl Ceramide [cytoplasm]. HMR 9627, no gene assigned.
- Ethanolamine Phosphate [endoplasmic_reticulum] <=> Ethanolamine Phosphate [cytoplasm]. HMR 9634, no gene assigned.
- Uridine-5'-Monophosphate [cytoplasm] + Uridine-5'-Diphosphate-Glucuronate [endoplasmic_reticulum] <=> Uridine-5'-Diphosphate-Glucuronate [cytoplasm] + Uridine-5'-Monophosphate [endoplasmic_reticulum]. UDPglca Endoplasmic Reticulum Transport via UMP Antiport, encoded by SLC35D1. PMID 11322953.
- Uridine-5'-Diphosphate-Glucose [cytoplasm] + Uridine-5'-Monophosphate [endoplasmic_reticulum] <=> Uridine-5'-Monophosphate [cytoplasm] + Uridine-5'-Diphosphate-Glucose [endoplasmic_reticulum]. UDP-Glc Endoplasmic Reticulum Transport via CMP Antiport, no gene assigned. PMID 10369669.
- Uridine-5'-Monophosphate [endoplasmic_reticulum] + Uridine-5'-Diphosphate-Alpha-D-Xylose [cytoplasm] <=> Uridine-5'-Monophosphate [cytoplasm] + Uridine-5'-Diphosphate-Alpha-D-Xylose [endoplasmic_reticulum]. UDP-Xyl Endoplasmic Reticular Transport via CMP Antiport, no gene assigned.
- Uridine-5'-Diphosphate-N-Acetyl-Alpha-D-Glucosamine [cytoplasm] + Uridine-5'-Monophosphate [endoplasmic_reticulum] => Uridine-5'-Monophosphate [cytoplasm] + Uridine-5'-Diphosphate-N-Acetyl-Alpha-D-Glucosamine [endoplasmic_reticulum]. DrugMetabolite Transporter (Dmt) Tcdb:2.A.7.12.7, encoded by SLC35A3. PMID 12759756, 17466261, 9759482. UGLCNACtg but different compartment
- Uridine-5'-Diphosphate-D-Galactose [cytoplasm] + Uridine-5'-Monophosphate [endoplasmic_reticulum] => Uridine-5'-Monophosphate [cytoplasm] + Uridine-5'-Diphosphate-D-Galactose [endoplasmic_reticulum]. HMR 6385, encoded by SLC35A2. PMID 12759756.

Genes: SLC33A1, CERT1, SLC37A4, SLC35D1, SLC35A3, SLC25A20, ABCC1, FABP1, DAGLA, DAGLB, PTGS2, PTGS1, SLC22A5, CRAT, SLC35A2